AGORA2 Brevibacillus brevis NBRC 100599: Selenoamino acid metabolism
Organism: Brevibacillus brevis NBRC 100599
3 reactions and 4 genes.

reaction | equation | compartment | EC | gene rule | PMID
Cystathionine Gamma-Lyase | H2O + selenomethionine <-> 2-Oxobutanoate + Methaneselenol + Ammonium | cytosol | 4.4.1.1 | 358681.3.4724.peg | -
Se-Adenosylselenohomocysteine Hydrolase | H2O + Se-Adenosylselenohomocysteine -> Adenosine + Selenohomocysteine | cytosol | 3.3.1.1 | g.1051.peg.4641 or g.1051.peg.2843 | -
Selanocystathionine Beta-Synthase | Selenohomocysteine + L-serine -> H2O + Selenocystathionine | cytosol | 4.2.1.22 | g.1051.peg.4868 | -

Genes: 358681.3.4724.peg, g.1051.peg.4641, g.1051.peg.2843, g.1051.peg.4868